A KEGG organism pathway
Organism: Enterococcus faecium Aus0004 (Prokaryotes > Bacteria > Bacilli > Enterococcus)
Derived from the reference map by orthology, which does not show that the pathway is active here.

Reactions:
Dihydropteroate => Dihydrofolate. ATP + Dihydropteroate + L-Glutamate <=> ADP + Orthophosphate + Dihydrofolate (R02237, EC 6.3.2.12, 6.3.2.17). Catalysed by dihydrofolate synthase / folylpolyglutamate synthase: EFAU004_02202.
Dihydrofolate <=> Tetrahydrofolate. Tetrahydrofolate + NAD+ <=> Dihydrofolate + NADH + H+ (R00936, EC 1.5.1.3). Catalysed by dihydrofolate reductase: dfrD_1 (EFAU004_01193), dfrD (EFAU004_01757); dihydrofolate reductase (trimethoprim resistance protein): dhfr_2 (EFAU004_00066).
Dihydrofolate <=> Tetrahydrofolate. Tetrahydrofolate + NADP+ <=> Dihydrofolate + NADPH + H+ (R00939, EC 1.5.1.3). Catalysed by dihydrofolate reductase: dfrD_1, dfrD; dihydrofolate reductase (trimethoprim resistance protein): dhfr_2.
Dihydrofolate <=> Folate. Dihydrofolate + NAD+ <=> Folate + NADH + H+ (R02235, EC 1.5.1.3). Catalysed by dihydrofolate reductase: dfrD_1, dfrD; dihydrofolate reductase (trimethoprim resistance protein): dhfr_2.
Folate => Tetrahydrofolate. Tetrahydrofolate + 2 NAD+ <=> Folate + 2 NADH + 2 H+ (R00937, EC 1.5.1.3). Catalysed by dihydrofolate reductase: dfrD_1, dfrD; dihydrofolate reductase (trimethoprim resistance protein): dhfr_2.
Tetrahydrofolate <=> THF-L-glutamate. ATP + Tetrahydrofolate + L-Glutamate <=> ADP + Orthophosphate + THF-L-glutamate (R00942, EC 6.3.2.17). Catalysed by dihydrofolate synthase / folylpolyglutamate synthase: EFAU004_02202.
Folate => Tetrahydrofolate. Tetrahydrofolate + 2 NADP+ <=> Folate + 2 NADPH + 2 H+ (R00940, EC 1.5.1.3). Catalysed by dihydrofolate reductase: dfrD_1, dfrD; dihydrofolate reductase (trimethoprim resistance protein): dhfr_2.
Dihydrofolate <=> Folate. Dihydrofolate + NADP+ <=> Folate + NADPH + H+ (R02236, EC 1.5.1.3). Catalysed by dihydrofolate reductase: dfrD_1, dfrD; dihydrofolate reductase (trimethoprim resistance protein): dhfr_2.
7,8-Dihydrobiopterin => Tetrahydrobiopterin. Tetrahydrobiopterin + NADP+ <=> 7,8-Dihydrobiopterin + NADPH + H+ (R11765, EC 1.5.1.3). Catalysed by dihydrofolate reductase: dfrD_1, dfrD.
THF-polyglutamate <=> THF-polyglutamate. ATP + THF-polyglutamate(n) + L-Glutamate <=> ADP + Orthophosphate + THF-polyglutamate(n+1) (R04241, EC 6.3.2.17). Catalysed by dihydrofolate synthase / folylpolyglutamate synthase: EFAU004_02202.

Compounds on the reference map, across all species:
GTP; Tetrahydrofolate; 5-Phospho-alpha-D-ribose 1-diphosphate; 4-Hydroxybenzoate; Chorismate; Glycolaldehyde; Dihydrobiopterin; Tetrahydrobiopterin; Dihydrofolate; Folate; 4-Aminobenzoate; Sepiapterin; Dihydropteroate; 5,6,7,8-Tetrahydromethanopterin; 6-(Hydroxymethyl)-7,8-dihydropterin; 2,5-Diamino-6-(5-phospho-D-ribosylamino)pyrimidin-4(3H)-one; Pyrimidodiazepine; 7,8-Dihydrobiopterin; THF-polyglutamate; 6-Pyruvoyltetrahydropterin; 6-Lactoyl-5,6,7,8-tetrahydropterin; 6-Hydroxymethyl-7,8-dihydropterin diphosphate; 7,8-Dihydroneopterin; 7,8-Dihydroneopterin 3'-triphosphate; Formamidopyrimidine nucleoside triphosphate; 2,5-Diaminopyrimidine nucleoside triphosphate; Molybdopterin; Dihydroneopterin phosphate; Neopterin; 7,8-Dihydromethanopterin; 2,5-Diamino-6-(5'-triphosphoryl-3',4'-trihydroxy-2'-oxopentyl)-amino-4-oxopyrimidine; Biopterin; THF-L-glutamate; 4-Amino-4-deoxychorismate; 4a-Hydroxytetrahydrobiopterin; 7-Cyano-7-carbaguanine; 7-Aminomethyl-7-carbaguanine; Molybdoenzyme molybdenum cofactor; Precursor Z; Tetrahydrosarcinapterin; Adenylated molybdopterin; Guanylyl molybdenum cofactor; 6-Carboxy-5,6,7,8-tetrahydropterin; 7-Carboxy-7-carbaguanine; L-threo-Tetrahydrobiopterin; 4-(beta-D-Ribofuranosyl)aniline 5'-phosphate; N-[(7,8-Dihydropterin-6-yl)methyl]-4-(beta-D-ribofuranosyl)aniline 5'-phosphate; 7,8-Dihydroneopterin 2'-phosphate; 7,8-Dihydroneopterin 2',3'-cyclic phosphate; 5,6,7,8-Tetrahydromonapterin; 7,8-Dihydromonapterin; 7,8-Dihydroxanthopterin; 7,8-Dihydromonapterin 3'-triphosphate; 4-(beta-D-Ribofuranosyl)phenol 5'-phosphate; (8S)-3',8-Cyclo-7,8-dihydroguanosine 5'-triphosphate; Cytidylyl molybdenum cofactor; Thio-molybdenum cofactor; 6-(1'-Hydroxy-2'-oxopropyl)-tetrahydropterin

This pathway is Folate biosynthesis - Enterococcus faecium Aus0004.
KEGG pathway efc00790
Class: Metabolism > Metabolism of cofactors and vitamins

Related pathways:
Purine metabolism; Benzoate degradation; Phenylalanine, tyrosine and tryptophan biosynthesis; One carbon pool by folate; Methane metabolism
